Sinorhizobium_meliloti_1021_SEED_model (yw595/SEED): Proline, 4-hydroxyproline uptake and utilization
Organism: Sinorhizobium meliloti 1021
6 reactions and 4 genes.

1. L-Glutamate 5-semialdehyde:NAD+ oxidoreductase (rxn00183), EC 1.5.1.12
   H2O + NAD + L-Glutamate5-semialdehyde <-> NADH + L-Glutamate + 2 H+  (cytosol)
   Genes: peg.1760

2. Proline dehydrogenase (rxn09188), EC 1.5.99.8
   FAD + L-Proline <-> FADH2 + 1-Pyrroline-5-carboxylate  (cytosol)
   Genes: peg.1760

3. trans-4-Hydroxy-L-proline 2-epimerase (rxn02360), EC 5.1.1.8
   trans-4-Hydroxy-L-proline <-> cis-4-Hydroxy-D-proline  (cytosol)
   Genes: peg.4893

4. 1-Pyrroline-4-hydroxy-2-carboxylate aminohydrolase (decyclizing) (rxn01635), EC 3.5.4.22
   H2O + H+ + 1-Pyrroline-4-hydroxy-2-carboxylate <-> NH3 + 2,5-Dioxopentanoate  (cytosol)
   Genes: peg.4884

5. 2,5-dioxopentanoate:NADP+ 5-oxidoreductase (rxn00196), EC 1.2.1.26
   H2O + NADP + 2,5-Dioxopentanoate <-> NADPH + 2-Oxoglutarate + 2 H+  (cytosol)
   Genes: peg.4887

6. trans-4-Hydroxy-L-proline:NAD+ oxidoreductase (rxn02359), EC 1.5.1.12
   FAD + trans-4-Hydroxy-L-proline <-> FADH2 + 3-Hydroxy-L-1-pyrroline-5-carboxylate  (cytosol)
   Genes: peg.1760

Genes: peg.4887, peg.1760, peg.4893, peg.4884